Arf-GAP with GTPase, ANK repeat and PH domain-containing protein 1 (gene AGAP1, UniProt Q9UPQ3, HMDBP10757, locus 2q37); also called AGAP-1, Centaurin-gamma-2, Cnt-g2, GGAP1, GTP-binding and GTPase-activating protein 1 (part 3 of 11)

Organism: Homo sapiens

Associated metabolites
PA(18:3(6Z,9Z,12Z)/20:4(6E,8Z,11Z,13E)-2OH(5S,15S)); PA(18:3(6Z,9Z,12Z)/20:4(6E,8Z,11Z,14Z)+=O(5)); PA(18:3(6Z,9Z,12Z)/20:4(6E,8Z,11Z,14Z)-OH(5S)); PA(18:3(6Z,9Z,12Z)/20:4(6Z,8E,10E,14Z)-2OH(5S,12R)); PA(18:3(6Z,9Z,12Z)/20:4(7E,9E,11Z,13E)-3OH(5S,6R,15S)); PA(18:3(6Z,9Z,12Z)/20:4(8Z,11Z,14Z,17Z)); PA(18:3(6Z,9Z,12Z)/20:4(8Z,11Z,14Z,17Z)-2OH(5S,6R)); PA(18:3(6Z,9Z,12Z)/20:5(5Z,8Z,10E,14Z,17Z)-OH(12)); PA(18:3(6Z,9Z,12Z)/20:5(5Z,8Z,11Z,14Z,16E)-OH(18)); PA(18:3(6Z,9Z,12Z)/20:5(5Z,8Z,11Z,14Z,16E)-OH(18R)); PA(18:3(6Z,9Z,12Z)/20:5(5Z,8Z,11Z,14Z,17Z)); PA(18:3(6Z,9Z,12Z)/20:5(6E,8Z,11Z,14Z,17Z)-OH(5)); PA(18:3(6Z,9Z,12Z)/20:5(7Z,9Z,11E,13E,17Z)-3OH(5,6,15)); PA(18:3(6Z,9Z,12Z)/22:0); PA(18:3(6Z,9Z,12Z)/22:1(13Z)); PA(18:3(6Z,9Z,12Z)/22:2(13Z,16Z)); PA(18:3(6Z,9Z,12Z)/22:4(7Z,10Z,13Z,16Z)); PA(18:3(6Z,9Z,12Z)/22:5(4Z,7Z,10Z,13Z,16Z)); PA(18:3(6Z,9Z,12Z)/22:5(4Z,7Z,10Z,13Z,19Z)-O(16,17)); PA(18:3(6Z,9Z,12Z)/22:5(7Z,10Z,13Z,16Z,19Z)); PA(18:3(6Z,9Z,12Z)/22:6(4Z,7Z,10Z,12E,16Z,19Z)-OH(14)); PA(18:3(6Z,9Z,12Z)/22:6(4Z,7Z,10Z,13E,15E,19Z)-OH(17)); PA(18:3(6Z,9Z,12Z)/22:6(4Z,7Z,10Z,13Z,16Z,19Z)); PA(18:3(6Z,9Z,12Z)/22:6(4Z,7Z,11E,13Z,15E,19Z)-2OH(10S,17)); PA(18:3(6Z,9Z,12Z)/22:6(4Z,8Z,10Z,13Z,16Z,19Z)-OH(7)); PA(18:3(6Z,9Z,12Z)/22:6(5Z,7Z,10Z,13Z,16Z,19Z)-OH(4)); PA(18:3(6Z,9Z,12Z)/22:6(5Z,8E,10Z,13Z,15E,19Z)-2OH(7S, 17S)); PA(18:3(6Z,9Z,12Z)/24:0); PA(18:3(6Z,9Z,12Z)/24:1(15Z)); PA(18:3(6Z,9Z,12Z)/5-iso PGF2VI); PA(18:3(6Z,9Z,12Z)/6 keto-PGF1alpha); PA(18:3(6Z,9Z,12Z)/LTE4); PA(18:3(6Z,9Z,12Z)/PGD1); PA(18:3(6Z,9Z,12Z)/PGD2); PA(18:3(6Z,9Z,12Z)/PGE1); PA(18:3(6Z,9Z,12Z)/PGE2); PA(18:3(6Z,9Z,12Z)/PGF1alpha); PA(18:3(6Z,9Z,12Z)/PGF2alpha); PA(18:3(6Z,9Z,12Z)/PGJ2); PA(18:3(6Z,9Z,12Z)/TXB2); PA(18:3(9,11,15)-OH(13)/10:0); PA(18:3(9,11,15)-OH(13)/12:0); PA(18:3(9,11,15)-OH(13)/13:0); PA(18:3(9,11,15)-OH(13)/14:0); PA(18:3(9,11,15)-OH(13)/14:1(9Z)); PA(18:3(9,11,15)-OH(13)/15:0); PA(18:3(9,11,15)-OH(13)/16:0); PA(18:3(9,11,15)-OH(13)/16:1(9Z)); PA(18:3(9,11,15)-OH(13)/17:0); PA(18:3(9,11,15)-OH(13)/18:0); PA(18:3(9,11,15)-OH(13)/18:1(11Z)); PA(18:3(9,11,15)-OH(13)/18:1(9Z)); PA(18:3(9,11,15)-OH(13)/18:2(9Z,11Z)); PA(18:3(9,11,15)-OH(13)/18:2(9Z,12Z)); PA(18:3(9,11,15)-OH(13)/18:3(6Z,9Z,12Z)); PA(18:3(9,11,15)-OH(13)/18:3(9Z,12Z,15Z)); PA(18:3(9,11,15)-OH(13)/18:4(6Z,9Z,12Z,15Z)); PA(18:3(9,11,15)-OH(13)/19:0); PA(18:3(9,11,15)-OH(13)/19:2(10Z,13Z)); PA(18:3(9,11,15)-OH(13)/20:0); PA(18:3(9,11,15)-OH(13)/20:1(11Z)); PA(18:3(9,11,15)-OH(13)/20:2(11Z,14Z)); PA(18:3(9,11,15)-OH(13)/20:3(5Z,8Z,11Z)); PA(18:3(9,11,15)-OH(13)/20:3(8Z,11Z,14Z)); PA(18:3(9,11,15)-OH(13)/20:4(5Z,8Z,11Z,14Z)); PA(18:3(9,11,15)-OH(13)/20:4(8Z,11Z,14Z,17Z)); PA(18:3(9,11,15)-OH(13)/20:5(5Z,8Z,11Z,14Z,17Z)); PA(18:3(9,11,15)-OH(13)/21:0); PA(18:3(9,11,15)-OH(13)/22:0); PA(18:3(9,11,15)-OH(13)/22:1(13Z)); PA(18:3(9,11,15)-OH(13)/22:2(13Z,16Z)); PA(18:3(9,11,15)-OH(13)/22:4(7Z,10Z,13Z,16Z)); PA(18:3(9,11,15)-OH(13)/22:5(4Z,7Z,10Z,13Z,16Z)); PA(18:3(9,11,15)-OH(13)/22:5(7Z,10Z,13Z,16Z,19Z)); PA(18:3(9,11,15)-OH(13)/22:6(4Z,7Z,10Z,13Z,16Z,19Z)); PA(18:3(9,11,15)-OH(13)/24:0); PA(18:3(9,11,15)-OH(13)/24:1(15Z)); PA(18:3(9,11,15)-OH(13)/2:0); PA(18:3(9,11,15)-OH(13)/8:0); PA(18:3(9,11,15)-OH(13)/a-13:0); PA(18:3(9,11,15)-OH(13)/a-15:0); PA(18:3(9,11,15)-OH(13)/a-17:0); PA(18:3(9,11,15)-OH(13)/a-21:0); PA(18:3(9,11,15)-OH(13)/a-25:0); PA(18:3(9,11,15)-OH(13)/i-12:0); PA(18:3(9,11,15)-OH(13)/i-13:0); PA(18:3(9,11,15)-OH(13)/i-14:0); PA(18:3(9,11,15)-OH(13)/i-15:0); PA(18:3(9,11,15)-OH(13)/i-16:0); PA(18:3(9,11,15)-OH(13)/i-17:0); PA(18:3(9,11,15)-OH(13)/i-18:0); PA(18:3(9,11,15)-OH(13)/i-19:0); PA(18:3(9,11,15)-OH(13)/i-20:0); PA(18:3(9,11,15)-OH(13)/i-21:0); PA(18:3(9,11,15)-OH(13)/i-22:0); PA(18:3(9,11,15)-OH(13)/i-24:0); PA(18:3(9,11,15)-OH(13)/P-16:0); PA(18:3(9Z,12Z,15Z)/14:0); PA(18:3(9Z,12Z,15Z)/14:1(9Z)); PA(18:3(9Z,12Z,15Z)/15:0); PA(18:3(9Z,12Z,15Z)/16:0); PA(18:3(9Z,12Z,15Z)/16:1(9Z)); PA(18:3(9Z,12Z,15Z)/18:0); PA(18:3(9Z,12Z,15Z)/18:1(11Z)); PA(18:3(9Z,12Z,15Z)/18:1(12Z)-2OH(9,10)); PA(18:3(9Z,12Z,15Z)/18:1(12Z)-O(9S,10R)); PA(18:3(9Z,12Z,15Z)/18:1(9Z)); PA(18:3(9Z,12Z,15Z)/18:1(9Z)-O(12,13)); PA(18:3(9Z,12Z,15Z)/18:2(10E,12Z)+=O(9)); PA(18:3(9Z,12Z,15Z)/18:2(9Z,11E)+=O(13)); PA(18:3(9Z,12Z,15Z)/18:2(9Z,12Z)); PA(18:3(9Z,12Z,15Z)/18:3(10,12,15)-OH(9)); PA(18:3(9Z,12Z,15Z)/18:3(6Z,9Z,12Z)); PA(18:3(9Z,12Z,15Z)/18:3(9,11,15)-OH(13)); PA(18:3(9Z,12Z,15Z)/18:3(9Z,12Z,15Z)); PA(18:3(9Z,12Z,15Z)/18:4(6Z,9Z,12Z,15Z)); PA(18:3(9Z,12Z,15Z)/20:0); PA(18:3(9Z,12Z,15Z)/20:1(11Z)); PA(18:3(9Z,12Z,15Z)/20:2(11Z,14Z)); PA(18:3(9Z,12Z,15Z)/20:3(5Z,11Z,14Z)-O(8,9)); PA(18:3(9Z,12Z,15Z)/20:3(5Z,8Z,11Z)); PA(18:3(9Z,12Z,15Z)/20:3(5Z,8Z,11Z)-O(14R,15S)); PA(18:3(9Z,12Z,15Z)/20:3(5Z,8Z,14Z)-O(11S,12R)); PA(18:3(9Z,12Z,15Z)/20:3(6,8,11)-OH(5)); PA(18:3(9Z,12Z,15Z)/20:3(8Z,11Z,14Z)); PA(18:3(9Z,12Z,15Z)/20:3(8Z,11Z,14Z)-2OH(5,6)); PA(18:3(9Z,12Z,15Z)/20:3(8Z,11Z,14Z)-O(5,6)); PA(18:3(9Z,12Z,15Z)/20:4(5E,8Z,12Z,14Z)-OH(11R)); PA(18:3(9Z,12Z,15Z)/20:4(5Z,7E,11Z,14Z)-OH(9)); PA(18:3(9Z,12Z,15Z)/20:4(5Z,8Z,10E,14Z)-OH(12S)); PA(18:3(9Z,12Z,15Z)/20:4(5Z,8Z,11Z,13E)+=O(15)); PA(18:3(9Z,12Z,15Z)/20:4(5Z,8Z,11Z,13E)-OH(15S)); PA(18:3(9Z,12Z,15Z)/20:4(5Z,8Z,11Z,14Z)); PA(18:3(9Z,12Z,15Z)/20:4(5Z,8Z,11Z,14Z)-OH(16R)); PA(18:3(9Z,12Z,15Z)/20:4(5Z,8Z,11Z,14Z)-OH(17)); PA(18:3(9Z,12Z,15Z)/20:4(5Z,8Z,11Z,14Z)-OH(18R)); PA(18:3(9Z,12Z,15Z)/20:4(5Z,8Z,11Z,14Z)-OH(19S)); PA(18:3(9Z,12Z,15Z)/20:4(5Z,8Z,11Z,14Z)-OH(20)); PA(18:3(9Z,12Z,15Z)/20:4(6E,8Z,11Z,13E)-2OH(5S,15S)); PA(18:3(9Z,12Z,15Z)/20:4(6E,8Z,11Z,14Z)+=O(5)); PA(18:3(9Z,12Z,15Z)/20:4(6E,8Z,11Z,14Z)-OH(5S)); PA(18:3(9Z,12Z,15Z)/20:4(6Z,8E,10E,14Z)-2OH(5S,12R)); PA(18:3(9Z,12Z,15Z)/20:4(7E,9E,11Z,13E)-3OH(5S,6R,15S)); PA(18:3(9Z,12Z,15Z)/20:4(8Z,11Z,14Z,17Z)); PA(18:3(9Z,12Z,15Z)/20:4(8Z,11Z,14Z,17Z)-2OH(5S,6R)); PA(18:3(9Z,12Z,15Z)/20:5(5Z,8Z,10E,14Z,17Z)-OH(12)); PA(18:3(9Z,12Z,15Z)/20:5(5Z,8Z,11Z,14Z,16E)-OH(18)); PA(18:3(9Z,12Z,15Z)/20:5(5Z,8Z,11Z,14Z,16E)-OH(18R)); PA(18:3(9Z,12Z,15Z)/20:5(5Z,8Z,11Z,14Z,17Z)); PA(18:3(9Z,12Z,15Z)/20:5(6E,8Z,11Z,14Z,17Z)-OH(5)); PA(18:3(9Z,12Z,15Z)/20:5(7Z,9Z,11E,13E,17Z)-3OH(5,6,15)); PA(18:3(9Z,12Z,15Z)/22:0); PA(18:3(9Z,12Z,15Z)/22:1(13Z)); PA(18:3(9Z,12Z,15Z)/22:2(13Z,16Z)); PA(18:3(9Z,12Z,15Z)/22:4(7Z,10Z,13Z,16Z)); PA(18:3(9Z,12Z,15Z)/22:5(4Z,7Z,10Z,13Z,16Z)); PA(18:3(9Z,12Z,15Z)/22:5(4Z,7Z,10Z,13Z,19Z)-O(16,17)); PA(18:3(9Z,12Z,15Z)/22:5(7Z,10Z,13Z,16Z,19Z)); PA(18:3(9Z,12Z,15Z)/22:6(4Z,7Z,10Z,12E,16Z,19Z)-OH(14)); PA(18:3(9Z,12Z,15Z)/22:6(4Z,7Z,10Z,13E,15E,19Z)-OH(17)); PA(18:3(9Z,12Z,15Z)/22:6(4Z,7Z,10Z,13Z,16Z,19Z)); PA(18:3(9Z,12Z,15Z)/22:6(4Z,7Z,11E,13Z,15E,19Z)-2OH(10S,17)); PA(18:3(9Z,12Z,15Z)/22:6(4Z,8Z,10Z,13Z,16Z,19Z)-OH(7)); PA(18:3(9Z,12Z,15Z)/22:6(5Z,7Z,10Z,13Z,16Z,19Z)-OH(4)); PA(18:3(9Z,12Z,15Z)/22:6(5Z,8E,10Z,13Z,15E,19Z)-2OH(7S, 17S)); PA(18:3(9Z,12Z,15Z)/24:0); PA(18:3(9Z,12Z,15Z)/24:1(15Z)); PA(18:3(9Z,12Z,15Z)/5-iso PGF2VI); PA(18:3(9Z,12Z,15Z)/6 keto-PGF1alpha); PA(18:3(9Z,12Z,15Z)/LTE4); PA(18:3(9Z,12Z,15Z)/PGD1); PA(18:3(9Z,12Z,15Z)/PGD2); PA(18:3(9Z,12Z,15Z)/PGE1); PA(18:3(9Z,12Z,15Z)/PGE2); PA(18:3(9Z,12Z,15Z)/PGF1alpha); PA(18:3(9Z,12Z,15Z)/PGF2alpha); PA(18:3(9Z,12Z,15Z)/PGJ2); PA(18:3(9Z,12Z,15Z)/TXB2); PA(18:4(6Z,9Z,12Z,15Z)/14:0); PA(18:4(6Z,9Z,12Z,15Z)/14:1(9Z)); PA(18:4(6Z,9Z,12Z,15Z)/15:0); PA(18:4(6Z,9Z,12Z,15Z)/16:0); PA(18:4(6Z,9Z,12Z,15Z)/16:1(9Z)); PA(18:4(6Z,9Z,12Z,15Z)/18:0); PA(18:4(6Z,9Z,12Z,15Z)/18:1(11Z)); PA(18:4(6Z,9Z,12Z,15Z)/18:1(12Z)-2OH(9,10)); PA(18:4(6Z,9Z,12Z,15Z)/18:1(12Z)-O(9S,10R)); PA(18:4(6Z,9Z,12Z,15Z)/18:1(9Z)); PA(18:4(6Z,9Z,12Z,15Z)/18:1(9Z)-O(12,13)); PA(18:4(6Z,9Z,12Z,15Z)/18:2(10E,12Z)+=O(9)); PA(18:4(6Z,9Z,12Z,15Z)/18:2(9Z,11E)+=O(13)); PA(18:4(6Z,9Z,12Z,15Z)/18:2(9Z,12Z)); PA(18:4(6Z,9Z,12Z,15Z)/18:3(10,12,15)-OH(9)); PA(18:4(6Z,9Z,12Z,15Z)/18:3(6Z,9Z,12Z)); PA(18:4(6Z,9Z,12Z,15Z)/18:3(9,11,15)-OH(13)); PA(18:4(6Z,9Z,12Z,15Z)/18:3(9Z,12Z,15Z)); PA(18:4(6Z,9Z,12Z,15Z)/18:4(6Z,9Z,12Z,15Z)); PA(18:4(6Z,9Z,12Z,15Z)/20:0); PA(18:4(6Z,9Z,12Z,15Z)/20:1(11Z)); PA(18:4(6Z,9Z,12Z,15Z)/20:2(11Z,14Z)); PA(18:4(6Z,9Z,12Z,15Z)/20:3(5Z,11Z,14Z)-O(8,9)); PA(18:4(6Z,9Z,12Z,15Z)/20:3(5Z,8Z,11Z)); PA(18:4(6Z,9Z,12Z,15Z)/20:3(5Z,8Z,11Z)-O(14R,15S)); PA(18:4(6Z,9Z,12Z,15Z)/20:3(5Z,8Z,14Z)-O(11S,12R)); PA(18:4(6Z,9Z,12Z,15Z)/20:3(6,8,11)-OH(5)); PA(18:4(6Z,9Z,12Z,15Z)/20:3(8Z,11Z,14Z)); PA(18:4(6Z,9Z,12Z,15Z)/20:3(8Z,11Z,14Z)-2OH(5,6)); PA(18:4(6Z,9Z,12Z,15Z)/20:3(8Z,11Z,14Z)-O(5,6)); PA(18:4(6Z,9Z,12Z,15Z)/20:4(5E,8Z,12Z,14Z)-OH(11R)); PA(18:4(6Z,9Z,12Z,15Z)/20:4(5Z,7E,11Z,14Z)-OH(9)); PA(18:4(6Z,9Z,12Z,15Z)/20:4(5Z,8Z,10E,14Z)-OH(12S)); PA(18:4(6Z,9Z,12Z,15Z)/20:4(5Z,8Z,11Z,13E)+=O(15)); PA(18:4(6Z,9Z,12Z,15Z)/20:4(5Z,8Z,11Z,13E)-OH(15S)); PA(18:4(6Z,9Z,12Z,15Z)/20:4(5Z,8Z,11Z,14Z)); PA(18:4(6Z,9Z,12Z,15Z)/20:4(5Z,8Z,11Z,14Z)-OH(16R)); PA(18:4(6Z,9Z,12Z,15Z)/20:4(5Z,8Z,11Z,14Z)-OH(17)); PA(18:4(6Z,9Z,12Z,15Z)/20:4(5Z,8Z,11Z,14Z)-OH(18R)); PA(18:4(6Z,9Z,12Z,15Z)/20:4(5Z,8Z,11Z,14Z)-OH(19S)); PA(18:4(6Z,9Z,12Z,15Z)/20:4(5Z,8Z,11Z,14Z)-OH(20)); PA(18:4(6Z,9Z,12Z,15Z)/20:4(6E,8Z,11Z,13E)-2OH(5S,15S)); PA(18:4(6Z,9Z,12Z,15Z)/20:4(6E,8Z,11Z,14Z)+=O(5)); PA(18:4(6Z,9Z,12Z,15Z)/20:4(6E,8Z,11Z,14Z)-OH(5S)); PA(18:4(6Z,9Z,12Z,15Z)/20:4(6Z,8E,10E,14Z)-2OH(5S,12R)); PA(18:4(6Z,9Z,12Z,15Z)/20:4(7E,9E,11Z,13E)-3OH(5S,6R,15S)); PA(18:4(6Z,9Z,12Z,15Z)/20:4(8Z,11Z,14Z,17Z)); PA(18:4(6Z,9Z,12Z,15Z)/20:4(8Z,11Z,14Z,17Z)-2OH(5S,6R)); PA(18:4(6Z,9Z,12Z,15Z)/20:5(5Z,8Z,10E,14Z,17Z)-OH(12)); PA(18:4(6Z,9Z,12Z,15Z)/20:5(5Z,8Z,11Z,14Z,16E)-OH(18)); PA(18:4(6Z,9Z,12Z,15Z)/20:5(5Z,8Z,11Z,14Z,16E)-OH(18R)); PA(18:4(6Z,9Z,12Z,15Z)/20:5(5Z,8Z,11Z,14Z,17Z)); PA(18:4(6Z,9Z,12Z,15Z)/20:5(6E,8Z,11Z,14Z,17Z)-OH(5)); PA(18:4(6Z,9Z,12Z,15Z)/20:5(7Z,9Z,11E,13E,17Z)-3OH(5,6,15)); PA(18:4(6Z,9Z,12Z,15Z)/22:0); PA(18:4(6Z,9Z,12Z,15Z)/22:1(13Z)); PA(18:4(6Z,9Z,12Z,15Z)/22:2(13Z,16Z)); PA(18:4(6Z,9Z,12Z,15Z)/22:4(7Z,10Z,13Z,16Z)); PA(18:4(6Z,9Z,12Z,15Z)/22:5(4Z,7Z,10Z,13Z,16Z)); PA(18:4(6Z,9Z,12Z,15Z)/22:5(4Z,7Z,10Z,13Z,19Z)-O(16,17)); PA(18:4(6Z,9Z,12Z,15Z)/22:5(7Z,10Z,13Z,16Z,19Z)); PA(18:4(6Z,9Z,12Z,15Z)/22:6(4Z,7Z,10Z,12E,16Z,19Z)-OH(14)); PA(18:4(6Z,9Z,12Z,15Z)/22:6(4Z,7Z,10Z,13E,15E,19Z)-OH(17)); PA(18:4(6Z,9Z,12Z,15Z)/22:6(4Z,7Z,10Z,13Z,16Z,19Z)); PA(18:4(6Z,9Z,12Z,15Z)/22:6(4Z,7Z,11E,13Z,15E,19Z)-2OH(10S,17)); PA(18:4(6Z,9Z,12Z,15Z)/22:6(4Z,8Z,10Z,13Z,16Z,19Z)-OH(7)); PA(18:4(6Z,9Z,12Z,15Z)/22:6(5Z,7Z,10Z,13Z,16Z,19Z)-OH(4)); PA(18:4(6Z,9Z,12Z,15Z)/22:6(5Z,8E,10Z,13Z,15E,19Z)-2OH(7S, 17S)); PA(18:4(6Z,9Z,12Z,15Z)/24:0); PA(18:4(6Z,9Z,12Z,15Z)/24:1(15Z)); PA(18:4(6Z,9Z,12Z,15Z)/5-iso PGF2VI); PA(18:4(6Z,9Z,12Z,15Z)/6 keto-PGF1alpha); PA(18:4(6Z,9Z,12Z,15Z)/LTE4); PA(18:4(6Z,9Z,12Z,15Z)/PGD1); PA(18:4(6Z,9Z,12Z,15Z)/PGD2); PA(18:4(6Z,9Z,12Z,15Z)/PGE1); PA(18:4(6Z,9Z,12Z,15Z)/PGE2); PA(18:4(6Z,9Z,12Z,15Z)/PGF1alpha); PA(18:4(6Z,9Z,12Z,15Z)/PGF2alpha); PA(18:4(6Z,9Z,12Z,15Z)/PGJ2); PA(18:4(6Z,9Z,12Z,15Z)/TXB2); PA(19:0/18:1(12Z)-2OH(9,10)); PA(19:0/18:1(12Z)-O(9S,10R)); PA(19:0/18:1(9Z)-O(12,13)); PA(19:0/18:2(10E,12Z)+=O(9)); PA(19:0/18:2(9Z,11E)+=O(13)); PA(19:0/18:3(10,12,15)-OH(9)); PA(19:0/18:3(9,11,15)-OH(13)); PA(19:0/19:0); PA(19:0/20:0); PA(19:0/20:3(5Z,11Z,14Z)-O(8,9)); PA(19:0/20:3(5Z,8Z,11Z)-O(14R,15S)); PA(19:0/20:3(5Z,8Z,14Z)-O(11S,12R)); PA(19:0/20:3(6,8,11)-OH(5)); PA(19:0/20:3(8Z,11Z,14Z)-2OH(5,6)); PA(19:0/20:3(8Z,11Z,14Z)-O(5,6)); PA(19:0/20:4(5E,8Z,12Z,14Z)-OH(11R)); PA(19:0/20:4(5Z,7E,11Z,14Z)-OH(9)); PA(19:0/20:4(5Z,8Z,10E,14Z)-OH(12S)); PA(19:0/20:4(5Z,8Z,11Z,13E)+=O(15)); PA(19:0/20:4(5Z,8Z,11Z,13E)-OH(15S)); PA(19:0/20:4(5Z,8Z,11Z,14Z)-OH(16R)); PA(19:0/20:4(5Z,8Z,11Z,14Z)-OH(17)); PA(19:0/20:4(5Z,8Z,11Z,14Z)-OH(18R)); PA(19:0/20:4(5Z,8Z,11Z,14Z)-OH(19S)); PA(19:0/20:4(5Z,8Z,11Z,14Z)-OH(20)); PA(19:0/20:4(6E,8Z,11Z,13E)-2OH(5S,15S)); PA(19:0/20:4(6E,8Z,11Z,14Z)+=O(5)); PA(19:0/20:4(6E,8Z,11Z,14Z)-OH(5S)); PA(19:0/20:4(6Z,8E,10E,14Z)-2OH(5S,12R)); PA(19:0/20:4(7E,9E,11Z,13E)-3OH(5S,6R,15S)); PA(19:0/20:4(8Z,11Z,14Z,17Z)-2OH(5S,6R)); PA(19:0/20:5(5Z,8Z,10E,14Z,17Z)-OH(12)); PA(19:0/20:5(5Z,8Z,11Z,14Z,16E)-OH(18)); PA(19:0/20:5(5Z,8Z,11Z,14Z,16E)-OH(18R)); PA(19:0/20:5(6E,8Z,11Z,14Z,17Z)-OH(5)); PA(19:0/20:5(7Z,9Z,11E,13E,17Z)-3OH(5,6,15)); PA(19:0/21:0); PA(19:0/22:0); PA(19:0/22:5(4Z,7Z,10Z,13Z,19Z)-O(16,17)); PA(19:0/22:6(4Z,7Z,10Z,12E,16Z,19Z)-OH(14)); PA(19:0/22:6(4Z,7Z,10Z,13E,15E,19Z)-OH(17)); PA(19:0/22:6(4Z,7Z,11E,13Z,15E,19Z)-2OH(10S,17)); PA(19:0/22:6(4Z,8Z,10Z,13Z,16Z,19Z)-OH(7)); PA(19:0/22:6(5Z,7Z,10Z,13Z,16Z,19Z)-OH(4)); PA(19:0/22:6(5Z,8E,10Z,13Z,15E,19Z)-2OH(7S, 17S)); PA(19:0/5-iso PGF2VI); PA(19:0/6 keto-PGF1alpha); PA(19:0/a-21:0); PA(19:0/a-25:0); PA(19:0/i-20:0); PA(19:0/i-21:0); PA(19:0/i-22:0); PA(19:0/i-24:0); PA(19:0/LTE4); PA(19:0/PGD1); PA(19:0/PGD2); PA(19:0/PGE1); PA(19:0/PGE2); PA(19:0/PGF1alpha); PA(19:0/PGF2alpha); PA(19:0/PGJ2); PA(19:0/TXB2); PA(19:2(10Z,13Z)/18:1(12Z)-2OH(9,10)); PA(19:2(10Z,13Z)/18:1(12Z)-O(9S,10R)); PA(19:2(10Z,13Z)/18:1(9Z)-O(12,13)); PA(19:2(10Z,13Z)/18:2(10E,12Z)+=O(9)); PA(19:2(10Z,13Z)/18:2(9Z,11E)+=O(13)); PA(19:2(10Z,13Z)/18:3(10,12,15)-OH(9)); PA(19:2(10Z,13Z)/18:3(9,11,15)-OH(13)); PA(19:2(10Z,13Z)/20:3(5Z,11Z,14Z)-O(8,9)); PA(19:2(10Z,13Z)/20:3(5Z,8Z,11Z)-O(14R,15S)); PA(19:2(10Z,13Z)/20:3(5Z,8Z,14Z)-O(11S,12R)); PA(19:2(10Z,13Z)/20:3(6,8,11)-OH(5)); PA(19:2(10Z,13Z)/20:3(8Z,11Z,14Z)-2OH(5,6)); PA(19:2(10Z,13Z)/20:3(8Z,11Z,14Z)-O(5,6)); PA(19:2(10Z,13Z)/20:4(5E,8Z,12Z,14Z)-OH(11R)); PA(19:2(10Z,13Z)/20:4(5Z,7E,11Z,14Z)-OH(9)); PA(19:2(10Z,13Z)/20:4(5Z,8Z,10E,14Z)-OH(12S)); PA(19:2(10Z,13Z)/20:4(5Z,8Z,11Z,13E)+=O(15)); PA(19:2(10Z,13Z)/20:4(5Z,8Z,11Z,13E)-OH(15S)); PA(19:2(10Z,13Z)/20:4(5Z,8Z,11Z,14Z)-OH(16R)); PA(19:2(10Z,13Z)/20:4(5Z,8Z,11Z,14Z)-OH(17)); PA(19:2(10Z,13Z)/20:4(5Z,8Z,11Z,14Z)-OH(18R)); PA(19:2(10Z,13Z)/20:4(5Z,8Z,11Z,14Z)-OH(19S)); PA(19:2(10Z,13Z)/20:4(5Z,8Z,11Z,14Z)-OH(20)); PA(19:2(10Z,13Z)/20:4(6E,8Z,11Z,13E)-2OH(5S,15S)); PA(19:2(10Z,13Z)/20:4(6E,8Z,11Z,14Z)+=O(5)); PA(19:2(10Z,13Z)/20:4(6E,8Z,11Z,14Z)-OH(5S)); PA(19:2(10Z,13Z)/20:4(6Z,8E,10E,14Z)-2OH(5S,12R)); PA(19:2(10Z,13Z)/20:4(7E,9E,11Z,13E)-3OH(5S,6R,15S)); PA(19:2(10Z,13Z)/20:4(8Z,11Z,14Z,17Z)-2OH(5S,6R)); PA(19:2(10Z,13Z)/20:5(5Z,8Z,10E,14Z,17Z)-OH(12)); PA(19:2(10Z,13Z)/20:5(5Z,8Z,11Z,14Z,16E)-OH(18)); PA(19:2(10Z,13Z)/20:5(5Z,8Z,11Z,14Z,16E)-OH(18R)); PA(19:2(10Z,13Z)/20:5(6E,8Z,11Z,14Z,17Z)-OH(5)); PA(19:2(10Z,13Z)/20:5(7Z,9Z,11E,13E,17Z)-3OH(5,6,15)); PA(19:2(10Z,13Z)/22:5(4Z,7Z,10Z,13Z,19Z)-O(16,17)); PA(19:2(10Z,13Z)/22:6(4Z,7Z,10Z,12E,16Z,19Z)-OH(14)); PA(19:2(10Z,13Z)/22:6(4Z,7Z,10Z,13E,15E,19Z)-OH(17)); PA(19:2(10Z,13Z)/22:6(4Z,7Z,11E,13Z,15E,19Z)-2OH(10S,17)); PA(19:2(10Z,13Z)/22:6(4Z,8Z,10Z,13Z,16Z,19Z)-OH(7)); PA(19:2(10Z,13Z)/22:6(5Z,7Z,10Z,13Z,16Z,19Z)-OH(4)); PA(19:2(10Z,13Z)/22:6(5Z,8E,10Z,13Z,15E,19Z)-2OH(7S, 17S)); PA(19:2(10Z,13Z)/5-iso PGF2VI); PA(19:2(10Z,13Z)/6 keto-PGF1alpha); PA(19:2(10Z,13Z)/LTE4); PA(19:2(10Z,13Z)/PGD1); PA(19:2(10Z,13Z)/PGD2); PA(19:2(10Z,13Z)/PGE1); PA(19:2(10Z,13Z)/PGE2); PA(19:2(10Z,13Z)/PGF1alpha); PA(19:2(10Z,13Z)/PGF2alpha); PA(19:2(10Z,13Z)/PGJ2); PA(19:2(10Z,13Z)/TXB2); PA(20:0/10:0); PA(20:0/12:0); PA(20:0/13:0); PA(20:0/14:0); PA(20:0/14:1(9Z)); PA(20:0/15:0); PA(20:0/16:0); PA(20:0/16:1(9Z)); PA(20:0/17:0); PA(20:0/18:0); PA(20:0/18:1(11Z)); PA(20:0/18:1(12Z)-2OH(9,10)); PA(20:0/18:1(12Z)-O(9S,10R)); PA(20:0/18:1(9Z)); PA(20:0/18:1(9Z)-O(12,13)); PA(20:0/18:2(10E,12Z)+=O(9)); PA(20:0/18:2(9Z,11E)+=O(13)); PA(20:0/18:2(9Z,12Z)); PA(20:0/18:3(10,12,15)-OH(9)); PA(20:0/18:3(6Z,9Z,12Z)); PA(20:0/18:3(9,11,15)-OH(13)); PA(20:0/18:3(9Z,12Z,15Z)); PA(20:0/18:4(6Z,9Z,12Z,15Z)); PA(20:0/19:0); PA(20:0/20:0); PA(20:0/20:1(11Z)); PA(20:0/20:2(11Z,14Z)); PA(20:0/20:3(5Z,11Z,14Z)-O(8,9)); PA(20:0/20:3(5Z,8Z,11Z)); PA(20:0/20:3(5Z,8Z,11Z)-O(14R,15S)); PA(20:0/20:3(5Z,8Z,14Z)-O(11S,12R)); PA(20:0/20:3(6,8,11)-OH(5)); PA(20:0/20:3(8Z,11Z,14Z)); PA(20:0/20:3(8Z,11Z,14Z)-2OH(5,6)); PA(20:0/20:3(8Z,11Z,14Z)-O(5,6)); PA(20:0/20:4(5E,8Z,12Z,14Z)-OH(11R)); PA(20:0/20:4(5Z,7E,11Z,14Z)-OH(9)); PA(20:0/20:4(5Z,8Z,10E,14Z)-OH(12S)); PA(20:0/20:4(5Z,8Z,11Z,13E)+=O(15)); PA(20:0/20:4(5Z,8Z,11Z,13E)-OH(15S)); PA(20:0/20:4(5Z,8Z,11Z,14Z)); PA(20:0/20:4(5Z,8Z,11Z,14Z)-OH(16R)); PA(20:0/20:4(5Z,8Z,11Z,14Z)-OH(17)); PA(20:0/20:4(5Z,8Z,11Z,14Z)-OH(18R)); PA(20:0/20:4(5Z,8Z,11Z,14Z)-OH(19S)); PA(20:0/20:4(5Z,8Z,11Z,14Z)-OH(20)); PA(20:0/20:4(6E,8Z,11Z,13E)-2OH(5S,15S)); PA(20:0/20:4(6E,8Z,11Z,14Z)+=O(5)); PA(20:0/20:4(6E,8Z,11Z,14Z)-OH(5S)); PA(20:0/20:4(6Z,8E,10E,14Z)-2OH(5S,12R)); PA(20:0/20:4(7E,9E,11Z,13E)-3OH(5S,6R,15S)); PA(20:0/20:4(8Z,11Z,14Z,17Z)); PA(20:0/20:4(8Z,11Z,14Z,17Z)-2OH(5S,6R)); PA(20:0/20:5(5Z,8Z,10E,14Z,17Z)-OH(12)); PA(20:0/20:5(5Z,8Z,11Z,14Z,16E)-OH(18)); PA(20:0/20:5(5Z,8Z,11Z,14Z,16E)-OH(18R)); PA(20:0/20:5(5Z,8Z,11Z,14Z,17Z)); PA(20:0/20:5(6E,8Z,11Z,14Z,17Z)-OH(5)); PA(20:0/20:5(7Z,9Z,11E,13E,17Z)-3OH(5,6,15)); PA(20:0/21:0); PA(20:0/22:0); PA(20:0/22:1(13Z)); PA(20:0/22:2(13Z,16Z)); PA(20:0/22:4(7Z,10Z,13Z,16Z)); PA(20:0/22:5(4Z,7Z,10Z,13Z,16Z)); PA(20:0/22:5(4Z,7Z,10Z,13Z,19Z)-O(16,17)); PA(20:0/22:5(7Z,10Z,13Z,16Z,19Z)); PA(20:0/22:6(4Z,7Z,10Z,12E,16Z,19Z)-OH(14)); PA(20:0/22:6(4Z,7Z,10Z,13E,15E,19Z)-OH(17)); PA(20:0/22:6(4Z,7Z,10Z,13Z,16Z,19Z)); PA(20:0/22:6(4Z,7Z,11E,13Z,15E,19Z)-2OH(10S,17)); PA(20:0/22:6(4Z,8Z,10Z,13Z,16Z,19Z)-OH(7)); PA(20:0/22:6(5Z,7Z,10Z,13Z,16Z,19Z)-OH(4)); PA(20:0/22:6(5Z,8E,10Z,13Z,15E,19Z)-2OH(7S, 17S)); PA(20:0/24:0); PA(20:0/24:1(15Z)); PA(20:0/5-iso PGF2VI); PA(20:0/6 keto-PGF1alpha); PA(20:0/8:0); PA(20:0/a-13:0); PA(20:0/a-15:0); PA(20:0/a-17:0); PA(20:0/a-21:0); PA(20:0/a-25:0); PA(20:0/i-12:0); PA(20:0/i-13:0); PA(20:0/i-14:0); PA(20:0/i-15:0); PA(20:0/i-16:0); PA(20:0/i-17:0); PA(20:0/i-18:0); PA(20:0/i-19:0); PA(20:0/i-20:0); PA(20:0/i-21:0); PA(20:0/i-22:0); PA(20:0/i-24:0); PA(20:0/LTE4); PA(20:0/PGD1); PA(20:0/PGD2); PA(20:0/PGE1); PA(20:0/PGE2); PA(20:0/PGF1alpha); PA(20:0/PGF2alpha); PA(20:0/PGJ2); PA(20:0/TXB2); PA(20:1(11Z)/14:0); PA(20:1(11Z)/14:1(9Z)); PA(20:1(11Z)/15:0); PA(20:1(11Z)/16:0); PA(20:1(11Z)/16:1(9Z)); PA(20:1(11Z)/18:0); PA(20:1(11Z)/18:1(11Z)); PA(20:1(11Z)/18:1(12Z)-2OH(9,10)); PA(20:1(11Z)/18:1(12Z)-O(9S,10R)); PA(20:1(11Z)/18:1(9Z)); PA(20:1(11Z)/18:1(9Z)-O(12,13)); PA(20:1(11Z)/18:2(10E,12Z)+=O(9)); PA(20:1(11Z)/18:2(9Z,11E)+=O(13)); PA(20:1(11Z)/18:2(9Z,12Z)); PA(20:1(11Z)/18:3(10,12,15)-OH(9)); PA(20:1(11Z)/18:3(6Z,9Z,12Z)); PA(20:1(11Z)/18:3(9,11,15)-OH(13)); PA(20:1(11Z)/18:3(9Z,12Z,15Z)); PA(20:1(11Z)/18:4(6Z,9Z,12Z,15Z)); PA(20:1(11Z)/20:0); PA(20:1(11Z)/20:1(11Z)); PA(20:1(11Z)/20:2(11Z,14Z)); PA(20:1(11Z)/20:3(5Z,11Z,14Z)-O(8,9)); PA(20:1(11Z)/20:3(5Z,8Z,11Z)); PA(20:1(11Z)/20:3(5Z,8Z,11Z)-O(14R,15S)); PA(20:1(11Z)/20:3(5Z,8Z,14Z)-O(11S,12R)); PA(20:1(11Z)/20:3(6,8,11)-OH(5)); PA(20:1(11Z)/20:3(8Z,11Z,14Z)); PA(20:1(11Z)/20:3(8Z,11Z,14Z)-2OH(5,6)); PA(20:1(11Z)/20:3(8Z,11Z,14Z)-O(5,6)); PA(20:1(11Z)/20:4(5E,8Z,12Z,14Z)-OH(11R)); PA(20:1(11Z)/20:4(5Z,7E,11Z,14Z)-OH(9)); PA(20:1(11Z)/20:4(5Z,8Z,10E,14Z)-OH(12S)); PA(20:1(11Z)/20:4(5Z,8Z,11Z,13E)+=O(15)); PA(20:1(11Z)/20:4(5Z,8Z,11Z,13E)-OH(15S)); PA(20:1(11Z)/20:4(5Z,8Z,11Z,14Z)); PA(20:1(11Z)/20:4(5Z,8Z,11Z,14Z)-OH(16R)); PA(20:1(11Z)/20:4(5Z,8Z,11Z,14Z)-OH(17)); PA(20:1(11Z)/20:4(5Z,8Z,11Z,14Z)-OH(18R)); PA(20:1(11Z)/20:4(5Z,8Z,11Z,14Z)-OH(19S)); PA(20:1(11Z)/20:4(5Z,8Z,11Z,14Z)-OH(20)); PA(20:1(11Z)/20:4(6E,8Z,11Z,13E)-2OH(5S,15S)); PA(20:1(11Z)/20:4(6E,8Z,11Z,14Z)+=O(5)); PA(20:1(11Z)/20:4(6E,8Z,11Z,14Z)-OH(5S)); PA(20:1(11Z)/20:4(6Z,8E,10E,14Z)-2OH(5S,12R)); PA(20:1(11Z)/20:4(7E,9E,11Z,13E)-3OH(5S,6R,15S)); PA(20:1(11Z)/20:4(8Z,11Z,14Z,17Z)); PA(20:1(11Z)/20:4(8Z,11Z,14Z,17Z)-2OH(5S,6R)); PA(20:1(11Z)/20:5(5Z,8Z,10E,14Z,17Z)-OH(12)); PA(20:1(11Z)/20:5(5Z,8Z,11Z,14Z,16E)-OH(18)); PA(20:1(11Z)/20:5(5Z,8Z,11Z,14Z,16E)-OH(18R)); PA(20:1(11Z)/20:5(5Z,8Z,11Z,14Z,17Z)); PA(20:1(11Z)/20:5(6E,8Z,11Z,14Z,17Z)-OH(5)); PA(20:1(11Z)/20:5(7Z,9Z,11E,13E,17Z)-3OH(5,6,15)); PA(20:1(11Z)/22:0); PA(20:1(11Z)/22:1(13Z)); PA(20:1(11Z)/22:2(13Z,16Z)); PA(20:1(11Z)/22:4(7Z,10Z,13Z,16Z)); PA(20:1(11Z)/22:5(4Z,7Z,10Z,13Z,16Z)); PA(20:1(11Z)/22:5(4Z,7Z,10Z,13Z,19Z)-O(16,17)); PA(20:1(11Z)/22:5(7Z,10Z,13Z,16Z,19Z)); PA(20:1(11Z)/22:6(4Z,7Z,10Z,12E,16Z,19Z)-OH(14)); PA(20:1(11Z)/22:6(4Z,7Z,10Z,13E,15E,19Z)-OH(17)); PA(20:1(11Z)/22:6(4Z,7Z,10Z,13Z,16Z,19Z)); PA(20:1(11Z)/22:6(4Z,7Z,11E,13Z,15E,19Z)-2OH(10S,17)); PA(20:1(11Z)/22:6(4Z,8Z,10Z,13Z,16Z,19Z)-OH(7)); PA(20:1(11Z)/22:6(5Z,7Z,10Z,13Z,16Z,19Z)-OH(4)); PA(20:1(11Z)/22:6(5Z,8E,10Z,13Z,15E,19Z)-2OH(7S, 17S)); PA(20:1(11Z)/24:0); PA(20:1(11Z)/24:1(15Z)); PA(20:1(11Z)/5-iso PGF2VI); PA(20:1(11Z)/6 keto-PGF1alpha); PA(20:1(11Z)/LTE4); PA(20:1(11Z)/PGD1); PA(20:1(11Z)/PGD2); PA(20:1(11Z)/PGE1); PA(20:1(11Z)/PGE2); PA(20:1(11Z)/PGF1alpha); PA(20:1(11Z)/PGF2alpha); PA(20:1(11Z)/PGJ2); PA(20:1(11Z)/TXB2); PA(20:2(11Z,14Z)/14:0); PA(20:2(11Z,14Z)/14:1(9Z)); PA(20:2(11Z,14Z)/15:0); PA(20:2(11Z,14Z)/16:0); PA(20:2(11Z,14Z)/16:1(9Z)); PA(20:2(11Z,14Z)/18:0); PA(20:2(11Z,14Z)/18:1(11Z)); PA(20:2(11Z,14Z)/18:1(12Z)-2OH(9,10)); PA(20:2(11Z,14Z)/18:1(12Z)-O(9S,10R)); PA(20:2(11Z,14Z)/18:1(9Z)); PA(20:2(11Z,14Z)/18:1(9Z)-O(12,13)); PA(20:2(11Z,14Z)/18:2(10E,12Z)+=O(9)); PA(20:2(11Z,14Z)/18:2(9Z,11E)+=O(13)); PA(20:2(11Z,14Z)/18:2(9Z,12Z)); PA(20:2(11Z,14Z)/18:3(10,12,15)-OH(9)); PA(20:2(11Z,14Z)/18:3(6Z,9Z,12Z)); PA(20:2(11Z,14Z)/18:3(9,11,15)-OH(13)); PA(20:2(11Z,14Z)/18:3(9Z,12Z,15Z)); PA(20:2(11Z,14Z)/18:4(6Z,9Z,12Z,15Z)); PA(20:2(11Z,14Z)/20:0); PA(20:2(11Z,14Z)/20:1(11Z)); PA(20:2(11Z,14Z)/20:2(11Z,14Z)); PA(20:2(11Z,14Z)/20:3(5Z,11Z,14Z)-O(8,9)); PA(20:2(11Z,14Z)/20:3(5Z,8Z,11Z)); PA(20:2(11Z,14Z)/20:3(5Z,8Z,11Z)-O(14R,15S)); PA(20:2(11Z,14Z)/20:3(5Z,8Z,14Z)-O(11S,12R)); PA(20:2(11Z,14Z)/20:3(6,8,11)-OH(5)); PA(20:2(11Z,14Z)/20:3(8Z,11Z,14Z)); PA(20:2(11Z,14Z)/20:3(8Z,11Z,14Z)-2OH(5,6)); PA(20:2(11Z,14Z)/20:3(8Z,11Z,14Z)-O(5,6)); PA(20:2(11Z,14Z)/20:4(5E,8Z,12Z,14Z)-OH(11R)); PA(20:2(11Z,14Z)/20:4(5Z,7E,11Z,14Z)-OH(9)); PA(20:2(11Z,14Z)/20:4(5Z,8Z,10E,14Z)-OH(12S)); PA(20:2(11Z,14Z)/20:4(5Z,8Z,11Z,13E)+=O(15)); PA(20:2(11Z,14Z)/20:4(5Z,8Z,11Z,13E)-OH(15S)); PA(20:2(11Z,14Z)/20:4(5Z,8Z,11Z,14Z)); PA(20:2(11Z,14Z)/20:4(5Z,8Z,11Z,14Z)-OH(16R)); PA(20:2(11Z,14Z)/20:4(5Z,8Z,11Z,14Z)-OH(17)); PA(20:2(11Z,14Z)/20:4(5Z,8Z,11Z,14Z)-OH(18R)); PA(20:2(11Z,14Z)/20:4(5Z,8Z,11Z,14Z)-OH(19S)); PA(20:2(11Z,14Z)/20:4(5Z,8Z,11Z,14Z)-OH(20)); PA(20:2(11Z,14Z)/20:4(6E,8Z,11Z,13E)-2OH(5S,15S)); PA(20:2(11Z,14Z)/20:4(6E,8Z,11Z,14Z)+=O(5)); PA(20:2(11Z,14Z)/20:4(6E,8Z,11Z,14Z)-OH(5S)); PA(20:2(11Z,14Z)/20:4(6Z,8E,10E,14Z)-2OH(5S,12R)); PA(20:2(11Z,14Z)/20:4(7E,9E,11Z,13E)-3OH(5S,6R,15S)); PA(20:2(11Z,14Z)/20:4(8Z,11Z,14Z,17Z)); PA(20:2(11Z,14Z)/20:4(8Z,11Z,14Z,17Z)-2OH(5S,6R)); PA(20:2(11Z,14Z)/20:5(5Z,8Z,10E,14Z,17Z)-OH(12)); PA(20:2(11Z,14Z)/20:5(5Z,8Z,11Z,14Z,16E)-OH(18)); PA(20:2(11Z,14Z)/20:5(5Z,8Z,11Z,14Z,16E)-OH(18R)); PA(20:2(11Z,14Z)/20:5(5Z,8Z,11Z,14Z,17Z)); PA(20:2(11Z,14Z)/20:5(6E,8Z,11Z,14Z,17Z)-OH(5)); PA(20:2(11Z,14Z)/20:5(7Z,9Z,11E,13E,17Z)-3OH(5,6,15)); PA(20:2(11Z,14Z)/22:0); PA(20:2(11Z,14Z)/22:1(13Z)); PA(20:2(11Z,14Z)/22:2(13Z,16Z)); PA(20:2(11Z,14Z)/22:4(7Z,10Z,13Z,16Z)); PA(20:2(11Z,14Z)/22:5(4Z,7Z,10Z,13Z,16Z)); PA(20:2(11Z,14Z)/22:5(4Z,7Z,10Z,13Z,19Z)-O(16,17)); PA(20:2(11Z,14Z)/22:5(7Z,10Z,13Z,16Z,19Z)); PA(20:2(11Z,14Z)/22:6(4Z,7Z,10Z,12E,16Z,19Z)-OH(14)); PA(20:2(11Z,14Z)/22:6(4Z,7Z,10Z,13E,15E,19Z)-OH(17)); PA(20:2(11Z,14Z)/22:6(4Z,7Z,10Z,13Z,16Z,19Z)); PA(20:2(11Z,14Z)/22:6(4Z,7Z,11E,13Z,15E,19Z)-2OH(10S,17)); PA(20:2(11Z,14Z)/22:6(4Z,8Z,10Z,13Z,16Z,19Z)-OH(7)); PA(20:2(11Z,14Z)/22:6(5Z,7Z,10Z,13Z,16Z,19Z)-OH(4)); PA(20:2(11Z,14Z)/22:6(5Z,8E,10Z,13Z,15E,19Z)-2OH(7S, 17S)); PA(20:2(11Z,14Z)/24:0); PA(20:2(11Z,14Z)/24:1(15Z)); PA(20:2(11Z,14Z)/5-iso PGF2VI); PA(20:2(11Z,14Z)/6 keto-PGF1alpha); PA(20:2(11Z,14Z)/LTE4); PA(20:2(11Z,14Z)/PGD1); PA(20:2(11Z,14Z)/PGD2); PA(20:2(11Z,14Z)/PGE1); PA(20:2(11Z,14Z)/PGE2); PA(20:2(11Z,14Z)/PGF1alpha); PA(20:2(11Z,14Z)/PGF2alpha); PA(20:2(11Z,14Z)/PGJ2); PA(20:2(11Z,14Z)/TXB2)